One subsystem of S1SBMLmodel (Benjamin-Reyes-S/MitoCore-curation-workflow), a genome-scale metabolic model of Homo sapiens: 3 reactions and 2 genes.

- 2-Oxoglutarate + beta-Alanine ⇌ L-Glutamate + 3-Oxopropanoate in the mitochondrion. APAT2rm beta-Alanine + 2-Oxoglutarate --> 3-Oxopropanoate + L-Glutamate (EC 2.6.1.19, 2.6.1.55), encoded by ABAT.
- NAD + CoA + 3-Oxopropanoate → NADH + CO2 + Acetyl-CoA in the mitochondrion. MMSAD3m 3-Oxopropanoate + CoA + NAD+ --> Acetyl-CoA + CO2 + NADH + H+ (EC 1.2.1.18, 1.2.1.27), encoded by ALDH6A1.
- NADP + CoA + 3-Oxopropanoate → NADPH + CO2 + Acetyl-CoA in the mitochondrion. MMSAD3m2 MitoCore 3-Oxopropanoate + CoA + NADP+ --> Acetyl-CoA + CO2 + NADPH + H+ (EC 1.2.1.18), encoded by ALDH6A1.

Subsystem: Beta-alanine degradation